One subsystem of Rhizobium leguminosarum bv. viciae 3841 SEED model (ModelSEED/ProjectNotebooks), a genome-scale metabolic model of Rhizobium johnstonii 3841: 8 reactions and 11 genes.

1. D-Glucose-6-phosphate ketol-isomerase, EC 5.3.1.9
   D-glucose-6-phosphate <=> D-fructose-6-phosphate  (cytosol)
   Genes: peg.536

2. L-Glutamine:D-fructose-6-phosphate aminotransferase (hexose, EC 2.6.1.16
   L-Glutamine + D-fructose-6-phosphate <=> L-Glutamate + D-Glucosamine phosphate  (cytosol)
   Genes: (peg.2461) or (peg.6672)

3. beta-D-Glucose 6-phosphate ketol-isomerase, EC 5.3.1.9
   beta-D-Glucose 6-phosphate <=> D-fructose-6-phosphate  (cytosol)
   Genes: peg.536

4. D-Glucose-6-phosphate:NADP+ 1-oxoreductase, EC 1.1.1.49
   NADP + D-glucose-6-phosphate <=> NADPH + H+ + 6-phospho-D-glucono-1-5-lactone  (cytosol)
   Genes: (peg.1373) or (peg.794)

5. D-Fructose-1,6-bisphosphate D-glyceraldehyde-3-phosphate-lyase, EC 4.1.2.13
   D-fructose-1,6-bisphosphate <=> Glycerone-phosphate + Glyceraldehyde3-phosphate  (cytosol)
   Genes: (peg.4140) or (peg.5901)

6. 2-dehydro-3-deoxy-D-gluconate-6-phosphate, EC 4.1.2.14
   2-Keto-3-deoxy-6-phosphogluconate <=> Pyruvate + Glyceraldehyde3-phosphate  (cytosol)
   Genes: peg.4299

7. 6-Phospho-D-gluconate hydro-lyase, EC 4.2.1.12
   6-Phospho-D-gluconate => H2O + 2-Keto-3-deoxy-6-phosphogluconate  (cytosol)
   Genes: peg.792

8. 6-Phospho-D-gluconate:NADP+ 2-oxidoreductase (decarboxylating), EC 1.1.1.44
   NADP + 6-Phospho-D-gluconate => NADPH + CO2 + D-Ribulose5-phosphate  (cytosol)
   Genes: (peg.2903) or (peg.4127)

Genes: peg.536, peg.1373, peg.794, peg.4140, peg.5901, peg.2461, peg.6672, peg.792, peg.2903, peg.4127, peg.4299

Subsystem: Formaldehyde assimilation: Ribulose monophosphate pathway